A KEGG organism pathway
Organism: Marinobacter sp. MMG032 (Prokaryotes > Bacteria > other Gammaproteobacteria > Marinobacter)
Projected from a reference pathway through KEGG orthologs, so not all of it need apply to this organism.
Only part of this genome's gene assignments is listed here.

[Reaction sequence 1]
1) L-Serine <=> O-Acetyl-L-serine. L-Serine + Acetyl-CoA <=> O-Acetyl-L-serine + CoA (R00586, EC 2.3.1.30). Catalysed by serine O-acetyltransferase: cysE (ABNF92_01965).
2) O-Acetyl-L-serine + Hydrogen sulfide => L-Cysteine. O-Acetyl-L-serine + Hydrogen sulfide <=> L-Cysteine + Acetate (R00897, EC 2.5.1.47). Catalysed by cysteine synthase: cysK (ABNF92_11875).

[Reaction sequence 2 (genes listed for only part of it)]
1) L-Methionine => S-Adenosyl-L-methionine. Orthophosphate + Diphosphate + S-Adenosyl-L-methionine <=> ATP + L-Methionine + H2O (R00177, EC 2.5.1.6). Catalysed by S-adenosylmethionine synthetase: metK (ABNF92_14690).
2) S-Adenosyl-L-methionine => S-Adenosyl-L-homocysteine. Reaction R04858.
3) S-Adenosyl-L-homocysteine => L-Homocysteine. S-Adenosyl-L-homocysteine + H2O <=> Adenosine + L-Homocysteine (R00192, EC 3.13.2.1). Catalysed by adenosylhomocysteinase: ahcY (ABNF92_14685).
4) L-Serine + L-Homocysteine => L-Cystathionine. Reaction R01290.

[Further reactions]
* S-Adenosyl-L-methionine => S-Adenosylmethioninamine. S-Adenosyl-L-methionine + H+ <=> S-Adenosylmethioninamine + CO2 (R00178, EC 4.1.1.50). Catalysed by S-adenosylmethionine decarboxylase: speD (ABNF92_12590).
* S-Adenosylmethioninamine => 5'-Methylthioadenosine. S-Adenosylmethioninamine + Putrescine <=> 5'-Methylthioadenosine + Spermidine (R01920, EC 2.5.1.16). Catalysed by spermidine synthase: speE (ABNF92_08330).
* 5'-Methylthioadenosine => S-Methyl-5-thio-D-ribose 1-phosphate. 5'-Methylthioadenosine + Orthophosphate <=> Adenine + S-Methyl-5-thio-D-ribose 1-phosphate (R01402, EC 2.4.2.28). Catalysed by purine-nucleoside/S-methyl-5'-thioadenosine phosphorylase / adenosine deaminase: pgeF (ABNF92_06655).
* S-Methyl-5-thio-D-ribose 1-phosphate <=> S-Methyl-5-thio-D-ribulose 1-phosphate (R04420, EC 5.3.1.23). Catalysed by methylthioribose-1-phosphate isomerase: mtnA (ABNF92_03290).
* 2,3-Diketo-5-methylthiopentyl-1-phosphate => 1,2-Dihydroxy-5-(methylthio)pent-1-en-3-one. 2,3-Diketo-5-methylthiopentyl-1-phosphate + H2O <=> 1,2-Dihydroxy-5-(methylthio)pent-1-en-3-one + Orthophosphate (R07395, EC 3.1.3.77). Catalysed by enolase-phosphatase E1: mtnC (ABNF92_03110).
* 4-Phospho-L-aspartate => L-Aspartate 4-semialdehyde. L-Aspartate 4-semialdehyde + Orthophosphate + NADP+ <=> 4-Phospho-L-aspartate + NADPH + H+ (R02291, EC 1.2.1.11). Catalysed by aspartate-semialdehyde dehydrogenase: asd (ABNF92_00360).
* L-Homoserine <=> O-Succinyl-L-homoserine. Succinyl-CoA + L-Homoserine <=> CoA + O-Succinyl-L-homoserine (R01777, EC 2.3.1.46). Catalysed by homoserine O-acetyltransferase/O-succinyltransferase: ABNF92_08275.
* L-Homocysteine => L-Methionine. 5-Methyltetrahydrofolate + L-Homocysteine <=> Tetrahydrofolate + L-Methionine (R00946, EC 2.1.1.13). Catalysed by 5-methyltetrahydrofolate--homocysteine methyltransferase: metH (ABNF92_00550).
* L-Homoserine => O-Acetyl-L-homoserine. Acetyl-CoA + L-Homoserine <=> CoA + O-Acetyl-L-homoserine (R01776, EC 2.3.1.31). Catalysed by homoserine O-acetyltransferase/O-succinyltransferase: ABNF92_08275.
* (S)-2-Aminobutanoate => gamma-L-Glutamyl-L-2-aminobutyrate. ATP + L-Glutamate + (S)-2-Aminobutanoate <=> ADP + Orthophosphate + gamma-L-Glutamyl-L-2-aminobutyrate (R10993, EC 6.3.2.2). Catalysed by glutamate---cysteine ligase: gshA (ABNF92_08595).
* 3-Sulfino-L-alanine => 3-Sulfinylpyruvate. 3-Sulfino-L-alanine + 2-Oxoglutarate <=> 3-Sulfinylpyruvate + L-Glutamate (R02619, EC 2.6.1.1). Catalysed by aspartate aminotransferase: ABNF92_02520.
* L-Cysteine <=> Mercaptopyruvate. L-Cysteine + 2-Oxoglutarate <=> Mercaptopyruvate + Glutamate (R00896, EC 2.6.1.1). Catalysed by aspartate aminotransferase: ABNF92_02520.
* L-Cysteate <=> 3-Sulfopyruvate. L-Cysteate + 2-Oxoglutarate <=> 3-Sulfopyruvate + L-Glutamate (R02433, EC 2.6.1.1). Catalysed by aspartate aminotransferase: ABNF92_02520.
* O-Phospho-L-serine <=> 3-Phosphonooxypyruvate. O-Phospho-L-serine + 2-Oxoglutarate <=> 3-Phosphonooxypyruvate + L-Glutamate (R04173, EC 2.6.1.52). Catalysed by phosphoserine aminotransferase: serC (ABNF92_02575).
* 3-Phosphonooxypyruvate <=> 3-Phospho-D-glycerate. 3-Phospho-D-glycerate + NAD+ <=> 3-Phosphonooxypyruvate + NADH + H+ (R01513, EC 1.1.1.95). Catalysed by D-3-phosphoglycerate dehydrogenase / 2-oxoglutarate reductase: serA (ABNF92_16455).
* O-Phospho-L-serine => L-Cysteine. O-Phospho-L-serine + Hydrogen sulfide <=> L-Cysteine + Orthophosphate (R07274, EC 2.5.1.47). Catalysed by cysteine synthase: cysK.
* O-Acetyl-L-serine => S-Sulfo-L-cysteine. O-Acetyl-L-serine + Thiosulfate <=> S-Sulfo-L-cysteine + Acetate (R03132, EC 2.5.1.144). Catalysed by S-sulfo-L-cysteine synthase (O-acetyl-L-serine-dependent): cysM (ABNF92_05630).

The pathway described above: Cysteine and methionine metabolism - Marinobacter sp. MMG032
KEGG pathway mamm00270
Class: Metabolism > Amino acid metabolism

[Modules complete in this genome]
* Cysteine biosynthesis, serine => cysteine (M00021)
